META-1 (Salb-GEM): heterolactic fermentation
Organism: Streptomyces albus J1074
13 reactions and 29 genes.

1. 2,3-bisphosphoglycerate-dependent phosphoglycerate mutase (RXN-15513), EC 5.4.2.11
   2-phospho-D-glycerate <-> 3-phospho-D-glycerate  (system)
   Genes: AGI89727.1

2. phosphoglycerate kinase;3-phosphoglycerate kinase (PHOSGLYPHOS-RXN), EC 2.7.2.3
   ATP + 3-phospho-D-glycerate <-> ADP + 3-phospho-D-glyceroyl-phosphate  (system)
   Genes: AGI91241.1

3. glyceraldehyde-3-phosphate dehydrogenase;NAD-dependent glyceraldehyde-3-phosphate dehydrogenase;NAD+-dependent glyceraldehyde-3-phosphate dehydrogenase;glyceraldehyde 3-phosphate dehydrogenase (GAPOXNPHOSPHN-RXN), EC 1.2.1.12
   D-glyceraldehyde 3-phosphate + NAD+ + phosphate <-> 3-phospho-D-glyceroyl-phosphate + NADH + H+  (system)
   Genes: AGI87358.1 or AGI90106.1 or AGI91240.1

4. glucokinase;alpha-D-glucopyranose 6-kinase;ATP:D-glucose 6-phosphotransferase;hexokinase (GLUCOKIN-RXN), EC 2.7.1.1, 2.7.1.2
   ATP + D-Glucose -> ADP + D-glucose-6-phosphate + H+  (system)
   Genes: AGI86488.1 or AGI86797.1 or AGI86955.1 or AGI87175.1 or AGI87302.1 or AGI87559.1 or AGI88778.1 or AGI91076.1 or AGI91910.1

5. glucose-6-phosphate dehydrogenase;glucose-6-phosphate 1-dehydrogenase;NADP+-dependent glucose-6-phosphate dehydrogenase (GLU6PDEHYDROG-RXN), EC 1.1.1.49
   D-glucose-6-phosphate + NADP+ -> 6-phospho D-glucono-1,5-lactone + NADPH + H+  (system)
   Genes: AGI86546.1 or AGI91248.1

6. phosphohexose isomerase;phosphoglucose isomerase;glucose-6-phosphate isomerase;Glucose-6-phosphate isomerase;glucose 6-phosphate isomerase (PGLUCISOM-RXN), EC 5.3.1.9
   D-glucose-6-phosphate <-> beta-D-fructofuranose 6-phosphate  (system)
   Genes: AGI91245.1

7. alcohol dehydrogenase;ethanol dehydrogenase;NAD-dependent alcohol dehydrogenase;ethanol:NAD+ oxidoreductase (ALCOHOL-DEHYDROG-RXN), EC 1.1.1.1
   ethanol + NAD+ <-> acetaldehyde + NADH + H+  (system)
   Genes: AGI90566.1 or AGI91435.1 or AGI91904.1 or AGI92010.1

8. enolase;phosphoglycerate enolase;phosphopyruvate hydratase (2PGADEHYDRAT-RXN), EC 4.2.1.11
   2-phospho-D-glycerate <-> phosphoenolpyruvate + H2O  (system)
   Genes: AGI88382.1 or AGI88592.1

9. pyruvate kinase (PEPDEPHOS-RXN), EC 2.7.1.40
   ADP + phosphoenolpyruvate + H+ -> ATP + pyruvate  (system)
   Genes: AGI87799.1 or AGI91189.1

10. D-lactate dehydrogenase (DLACTDEHYDROGNAD-RXN), EC 1.1.1.28
   NADH + H+ + pyruvate -> (R)-lactate + NAD+  (system)
   Genes: AGI91083.1

11. ribulose-phosphate 3-epimerase;ribulose phosphate 3-epimerase;pentose-5-phosphate 3-epimerase (RIBULP3EPIM-RXN), EC 5.1.3.1
   D-ribulose 5-phosphate <-> D-xylulose 5-phosphate  (system)
   Genes: AGI91695.1

12. xylulose-5-phosphate phosphoketolase;D-xylulose-5-phosphate D-glyceraldehyde-3-phosphate-lyase (adding phosphate acetyl-phosphate-forming);D-xylulose 5-phosphate phosphoketolase (PHOSPHOKETOLASE-RXN), EC 4.1.2.9
   phosphate + D-xylulose 5-phosphate -> acetyl phosphate + D-glyceraldehyde 3-phosphate + H2O  (system)
   Genes: AGI87230.1

13. phosphate acetyltransferase;phosphotransacetylase (PHOSACETYLTRANS-RXN), EC 2.3.1.8
   acetyl-CoA + phosphate <-> acetyl phosphate + CoA  (system)
   Genes: AGI87797.1